One subsystem of I49 (AGStecher/OMM12-Resource), a genome-scale metabolic model of Limosilactobacillus reuteri: 17 reactions and 7 genes.

1. Ethanol:NAD+ oxidoreductase, EC 1.1.1.1
   NAD + Ethanol <=> H+ + NADH + Acetaldehyde  (cytosol)
   Genes: QQR15284_1

2. Glycerol:NAD+ oxidoreductase, EC 1.1.1.1
   NAD + Glycerol <=> H+ + NADH + D-Glyceraldehyde  (cytosol)
   Genes: QQR13880_1 or QQR13989_1 or QQR14394_1 or QQR15113_1 or QQR15284_1 or QQR15514_1

3. Retinol:NAD+ oxidoreductase, EC 1.1.1.1
   NAD + Retinol <=> H+ + NADH + Retinal  (cytosol)
   Genes: QQR15284_1

4. Propane-1,3-diol:NAD+ 1-oxidoreductase, EC 1.1.1.1
   H+ + NADH + Propanal <=> NAD + Optal  (cytosol)
   Genes: QQR15284_1 or QQR15554_1

5. Phenylethylalcohol:NAD+ oxidoreductase, EC 1.1.1.1
   NAD + 2-phenylethanol <=> H+ + NADH + alpha-Tolualdehyde  (cytosol)
   Genes: QQR15284_1

6. 4-Hydroxyphenylethanol:NAD+ oxidoreductase, EC 1.1.1.1
   NAD + Tyrosol <=> H+ + NADH + 4-Hydroxyphenylacetaldehyde  (cytosol)
   Genes: QQR15284_1

7. rxn03282, EC 1.1.1.1
   NAD + 5beta-Cholestane-3alpha,7alpha,26-triol <=> H+ + NADH + 3alpha,7alpha-Dihydroxy-5beta-cholestan-26-al  (cytosol)
   Genes: QQR15284_1

8. 3,4-Dihydroxyphenylethyleneglycol:NAD+ oxidoreductase, EC 1.1.1.1
   NAD + 3,4-Dihydroxyphenylethyleneglycol <=> H+ + NADH + 3,4-Dihydroxymandelaldehyde  (cytosol)
   Genes: QQR15284_1

9. 3-Methylbutanol:NAD(P) oxidoreductase, EC 1.1.1.1
   NAD + Isoamyl alcohol <=> H+ + NADH + 3-Methylbutanal  (cytosol)
   Genes: QQR15284_1

10. 1-hydroxymethylnaphthalene:NAD+ oxidoreductase, EC 1.1.1.1
   NAD + 1-Naphthalenemethanol <=> H+ + NADH + 1-Naphthaldehyde  (cytosol)
   Genes: QQR15284_1

11. (2-naphthyl)methanol:NAD+ oxidoreductase, EC 1.1.1.1
   NAD + (2-Naphthyl)methanol <=> H+ + NADH + 2-Naphthaldehyde  (cytosol)
   Genes: QQR15284_1

12. Trichloroethanol:NAD+ oxidoreductase, EC 1.1.1.1
   H+ + NADH + Chloral hydrate => H2O + NAD + Trichloroethanol  (cytosol)
   Genes: QQR15284_1

13. alcophosphamide:NAD+ oxidoreductase, EC 1.1.1.1
   H+ + NADH + Aldophosphamide <=> NAD + Alcophosphamide  (cytosol)
   Genes: QQR15284_1

14. 2-phenyl-1,3-propanediol monocarbamate:NAD+ oxidoreductase, EC 1.1.1.1
   NAD + 2-Phenyl-1,3-propanediol monocarbamate <=> H+ + NADH + 3-Carbamoyl-2-phenylpropionaldehyde  (cytosol)
   Genes: QQR15284_1

15. 4-hydroxy-5-phenyltetrahydro-1,3-oxazin-2-one:NAD+ oxidoreductase, EC 1.1.1.1
   NAD + 4-Hydroxy-5-phenyltetrahydro-1,3-oxazin-2-one <=> H+ + NADH + 5-Phenyl-1,3-oxazinane-2,4-dione  (cytosol)
   Genes: QQR15284_1

16. trans-3-Chloro-2-propene-1-ol:NAD+ oxidoreductase, EC 1.1.1.1
   NAD + trans-3-Chloro-2-propene-1-ol <=> H+ + NADH + 3-Chloroallyl aldehyde  (cytosol)
   Genes: QQR15284_1

17. cis-3-Chloro-2-propene-1-ol:NAD+ oxidoreductase, EC 1.1.1.1
   NAD + cis-3-Chloro-2-propene-1-ol <=> H+ + NADH + cis-3-Chloroallyl aldehyde  (cytosol)
   Genes: QQR15284_1

Genes: QQR15284_1, QQR13880_1, QQR13989_1, QQR14394_1, QQR15113_1, QQR15514_1, QQR15554_1

Subsystem: 3-methylbutanol biosynthesis (engineered)